182082.4 (emmamglass/Bacterial_Pathogens_GENRE_Database): Citrate cycle (TCA cycle)
Organism: Chlamydia pneumoniae TW-183
9 reactions and 11 genes.
The model file names no subsystems; reactions are grouped by the subsystem or pathway that their identifiers have in BiGG, VMH, KEGG or MetaCyc, so a group may be only a fragment of its pathway.
Identifiers like clp:CPK_ORF00197 are KEGG genes, often of other species, which seem to stand in for this genome's matching genes.

- Q + Succinate <=> Fumarate + QH2 in the cytosol. Complex_II (EC 1.3.5.1), encoded by clp:CPK_ORF00197 or cpn:CPn0789 or cpt:CpB0816.
- L-Malate <=> H2O + Fumarate in the cytosol. Fumarate Hydratase (EC 4.2.1.2), encoded by cpn:CPn1013.
- ATP + CoA + Succinate <=> ADP + Phosphate + Succinyl-CoA in the cytosol. Succinate Thiokinase (EC 6.2.1.5), encoded by cpn:CPn0974 or cpn:CPn0973.
- Dihydrolipoamide-E + Succinyl-CoA <=> S-Succinyldihydrolipoamide-E + CoA in the cytosol. 2-oxoacid dehydrogenase family protein (EC 2.3.1.61), encoded by cpt:CpB0548 or cpn:CPn0377.
- Enzyme N6-(lipoyl)lysine + 3-Carboxy-1-hydroxypropyl-ThPP <=> TPP + S-Succinyldihydrolipoamide-E in the cytosol. 2-oxoglutarate dehydrogenase E1 component, putative / oxoglutarate decarboxylase, putative / alpha-ketoglutaric dehydrogenase, putative (EC 1.2.4.2), encoded by cpn:CPn0378.
- 2-Oxoglutarate + TPP + H+ => 3-Carboxy-1-hydroxypropyl-ThPP + CO2 in the cytosol. 2-Oxoglutarate Dehydrogenase E1 Component, Putative / Oxoglutarate Decarboxylase, Putative / Alpha-Ketoglutaric Dehydrogenase, Putative (EC 1.2.4.2), encoded by cpn:CPn0378.
- L-Malate + NAD <=> NADH + Oxaloacetate + H+ in the cytosol. Malate Dehydrogenase (Nad) (EC 1.1.1.299, 1.1.1.37), encoded by cpn:CPn1028.
- Citrate <=> H2O + cis-Aconitate in the cytosol. Aconitate Hydratase (EC 4.2.1.3, 4.2.1.4), encoded by hyf:DTO96_101282.
- cis-Aconitate + H2O <=> Isocitrate in the cytosol. Aconitate Hydratase, Cytoplasmic, Putative / Citrate Hydro-Lyase/Aconitase, Putative (EC 4.2.1.3), encoded by hyf:DTO96_101282.